Exchange and demand reactions in Actinomyces gerencseriae DSM 6844
Subsystem of 1120943.3 (emmamglass/ProbioticsAndWomensHealth), a genome-scale metabolic model of Actinomyces gerencseriae DSM 6844. It holds 50 reactions.

Boundary reactions, extracellular, both ways: Phosphate; L-Cysteine; PAN; Co2+; Mn2+; L-Leucine; Deoxycytidine; Citrate; Mg; D-Fructose; K+; Ca2+; Citrulline; BIOT; L-Proline; Cl-; Folate; Thiamin; Fe2+; Nicotinamide; Oxaloacetate; Adenosine; Pyridoxol; Trithionate; Na+; L-Tyrosine; L-Valine; Nitrate; L-Methionine; Riboflavin; L-Phenylalanine; L-Tryptophan; H2O; H+; Nitrite; Ubiquinol-8; L-Alanine; L-Arginine; L-Asparagine; L-Aspartate; L-Glutamine; L-Glutamate; Glycine; L-Histidine; L-Isoleucine; L-Lysine; L-Serine; L-Threonine; D-Glucose.

Boundary reactions, cytosol, leaves the system: Biomass.